Lactococcus lactis subsp cremoris UC509 9 (ModelSEED/AGORA2_models): Squalene and cholesterol synthesis
Organism: Lactococcus lactis
3 reactions and 3 genes.
The model file names no subsystems; reactions are grouped by the subsystem or pathway that their identifiers have in BiGG, VMH, KEGG or MetaCyc, so a group may be only a fragment of its pathway.

- ATP + (R)-mevalonate → (R)-5-phosphonatomevalonate(3-) + ADP + H+ in the cytoplasm. Mevalonate Kinase (ATP) Cytosol, encoded by UC509_RS02150. MetaNetX MNXR3507.
- (R)-5-phosphonatomevalonate(3-) + ATP → (R)-5-Diphosphomevalonate + ADP in the cytoplasm. Phosphomevalonate Kinase, Cytosol, encoded by UC509_RS02160. MetaNetX MNXR69766.
- (R)-5-Diphosphomevalonate + ATP → ADP + CO2 + Isopentenyl diphosphate + phosphate in the cytoplasm. Diphosphomevalonate Decarboxylase, Cytosol, encoded by UC509_RS02155. MetaNetX MNXR68753.